One subsystem of AGORA2 Eubacterium rectale ERR1203958, a genome-scale metabolic model of Eubacterium rectale ERR1203958, version 2.01: 10 reactions and 12 genes.

1. N-Acetylglucosamine-6-Phosphate Deacetylase, EC 3.5.1.25
   N-acetyl-D-glucosamine 6-phosphate(2-) + H2O → Acetate + D-Glucosamine 6-phosphate  (cytosol)
   Genes: ERR1203958.contigs.RAST.CDS.936
   Rhea 22939; KEGG R02059; MetaNetX MNXR95528

2. Glucosamine-6-Phosphate Deaminase, EC 3.5.99.6
   D-Glucosamine 6-phosphate + H2O → D-Fructose 6-phosphate + Ammonium  (cytosol)
   Genes: ERR1203958.contigs.RAST.CDS.935
   Rhea 12175; KEGG R00765; MetaNetX MNXR99905

3. Glutamine-Fructose-6-Phosphate Transaminase, EC 2.6.1.16
   D-Fructose 6-phosphate + L-glutamine → D-Glucosamine 6-phosphate + L-glutamate  (cytosol)
   Genes: ERR1203958.contigs.RAST.CDS.2687
   MetaNetX MNXR100107

4. Hexosaminidase, EC 3.2.1.52
   N,N-diacetylchitobiose + H2O ⇌ 2 N-acetyl-D-glucosamine  (cytosol)
   Genes: ERR1203958.contigs.RAST.CDS.1864 or ERR1203958.contigs.RAST.CDS.269 or ERR1203958.contigs.RAST.CDS.57
   MetaNetX MNXR5635

5. UDP-N-Acetylglucosamine Diphosphorylase, EC 2.7.7.23
   N-Acetyl-D-glucosamine 1-phosphate + H+ + UTP → Diphosphate + UDP-N-acetyl-alpha-D-glucosamine(2-)  (cytosol)
   Genes: (unknown gene and ERR1203958.contigs.RAST.CDS.985) or ERR1203958.contigs.RAST.CDS.1824
   MetaNetX MNXR105033

6. UDP-N-acetylglucosamine 2-epimerase, EC 5.1.3.14
   UDP-N-acetyl-alpha-D-glucosamine(2-) ⇌ UDP-N-acetyl-D-mannosamine  (cytosol)
   MetaNetX MNXR55976

7. beta-1,4-N-acetylmannosaminyltransferase, EC 2.4.1.187
   UDP-N-acetyl-D-mannosamine + Undecaprenyl diphospho N-acetyl-glucosamine ⇌ N-Acetyl-beta-D-mannosaminyl-1,4-N-acetyl-D- glucosaminyldiphosphoundecaprenol + H+ + UDP  (cytosol)
   Genes: ERR1203958.contigs.RAST.CDS.2712
   MetaNetX MNXR71097

8. UDP-N-Acetylglucosamine 4-Epimerase, EC 5.1.3.7
   UDP-N-acetyl-alpha-D-glucosamine(2-) ⇌ UDP-N-acetyl-D-galactosamine(2-)  (cytosol)
   Genes: ERR1203958.contigs.RAST.CDS.2885
   MetaNetX MNXR55978

9. UDP-N-acetylglucosamine 1-carboxyvinyltransferase (EC 2.5.1.7)
   Phosphoenolpyruvate + UDP-N-acetyl-alpha-D-glucosamine(2-) ⇌ phosphate + UDP-N-acetyl-3-O-(1-carboxyvinyl)-D-glucosamine  (cytosol)
   Genes: ERR1203958.contigs.RAST.CDS.2120
   MetaNetX MNXR55980

10. UDPgalactopyranose mutase, EC 5.4.99.9
   UDP-D-galactose(2-) → UDP-D-galacto-1,4-furanose  (cytosol)
   Genes: ERR1203958.contigs.RAST.CDS.1855
   MetaNetX MNXR55999

Subsystem: Aminosugar metabolism